Degradation of aromatic compounds - Dolichospermum flos-aquae
KEGG pathway dfs01220
Organism: Dolichospermum flos-aquae (Prokaryotes > Bacteria > Cyanobacteriota > Dolichospermum)
Derived from the reference map by orthology, which does not show that the pathway is active here.
Class: Pathway map

Reactions
- 2-Hydroxymuconate <=> gamma-Oxalocrotonate (R03966, EC 5.3.2.6). Catalysed by 4-oxalocrotonate tautomerase: HGD76_10025.
- 4-Hydroxy-2-oxopentanoate => Pyruvate + Acetaldehyde. Acetaldehyde + Pyruvate <=> 4-Hydroxy-2-oxopentanoate (R00750, EC 4.1.3.39). Catalysed by 4-hydroxy 2-oxovalerate aldolase: HGD76_08465.
- 2-Hydroxy-5-methyl-cis,cis-muconate <=> 2-Oxo-5-methyl-cis-muconate (R05389, EC 5.3.2.6). Catalysed by 4-oxalocrotonate tautomerase: HGD76_10025.
- Phenol => 4-Hydroxybenzoate. 4-Hydroxybenzoate <=> Phenol + CO2 (R01238, EC 4.1.1.61). Catalysed by flavin prenyltransferase: HGD76_23095.
- 1-Hydroxymethylnaphthalene => 1-Naphthaldehyde. 1-Hydroxymethylnaphthalene + NAD+ <=> 1-Naphthaldehyde + NADH + H+ (R06917, EC 1.1.1.1). Catalysed by S-(hydroxymethyl)glutathione dehydrogenase / alcohol dehydrogenase: HGD76_12720.
- (2-Naphthyl)methanol => 2-Naphthaldehyde. (2-Naphthyl)methanol + NAD+ <=> 2-Naphthaldehyde + NADH + H+ (R06927, EC 1.1.1.1). Catalysed by S-(hydroxymethyl)glutathione dehydrogenase / alcohol dehydrogenase: HGD76_12720.
